Pathway: Biosynthesis of cofactors - Tropicibacter oceani
KEGG pathway try01240
Organism: Tropicibacter oceani (Prokaryotes > Bacteria > Alphaproteobacteria > Tropicibacter)
Projected from a reference pathway through KEGG orthologs, so not all of it need apply to this organism.
Class: Pathway map

Pyrimidine ribonucleotide biosynthesis, UMP => UDP/UTP,CDP/CTP (module M00052, complete in this genome)
1. UMP <=> UDP. ATP + UMP <=> ADP + UDP (R00158, EC 2.7.4.22). Catalysed by uridylate kinase: pyrH (QF118_12725).
2. UDP <=> UTP. ATP + UDP <=> ADP + UTP (R00156, EC 2.7.4.6). Catalysed by nucleoside-diphosphate kinase: ndk (QF118_11130).
3. UTP => CTP. ATP + UTP + Ammonia <=> ADP + Orthophosphate + CTP (R00571, EC 6.3.4.2). Catalysed by CTP synthase: QF118_15845. Alternatively: ATP + UTP + L-Glutamine + H2O <=> ADP + Orthophosphate + CTP + L-Glutamate (R00573, EC 6.3.4.2). Catalysed by CTP synthase: QF118_15845.
4. CTP <=> CDP. ATP + CDP <=> ADP + CTP (R00570, EC 2.7.4.6). Catalysed by nucleoside-diphosphate kinase: ndk.

Coenzyme A biosynthesis, pantothenate => CoA (module M00120, complete in this genome)
1. Pantothenate => D-4'-Phosphopantothenate. ATP + Pantothenate <=> ADP + D-4'-Phosphopantothenate (R03018, EC 2.7.1.33). Catalysed by type III pantothenate kinase: QF118_11550.
2. D-4'-Phosphopantothenate => (R)-4'-Phosphopantothenoyl-L-cysteine. CTP + D-4'-Phosphopantothenate + L-Cysteine <=> CMP + Diphosphate + (R)-4'-Phosphopantothenoyl-L-cysteine (R04231, EC 6.3.2.5). Catalysed by phosphopantothenoylcysteine decarboxylase / phosphopantothenate---cysteine ligase: coaBC (QF118_07495).
3. (R)-4'-Phosphopantothenoyl-L-cysteine => Pantetheine 4'-phosphate. (R)-4'-Phosphopantothenoyl-L-cysteine <=> Pantetheine 4'-phosphate + CO2 (R03269, EC 4.1.1.36). Catalysed by phosphopantothenoylcysteine decarboxylase / phosphopantothenate---cysteine ligase: coaBC.
4. Pantetheine 4'-phosphate => Dephospho-CoA. ATP + Pantetheine 4'-phosphate <=> Diphosphate + Dephospho-CoA (R03035, EC 2.7.7.3). Catalysed by pantetheine-phosphate adenylyltransferase: coaD (QF118_13890).
5. Dephospho-CoA => CoA. ATP + Dephospho-CoA <=> ADP + CoA (R00130, EC 2.7.1.24). Catalysed by dephospho-CoA kinase: coaE (QF118_03230).

Molybdenum cofactor biosynthesis, GTP => molybdenum cofactor (module M00880, complete in this genome)
1. GTP => (8S)-3',8-Cyclo-7,8-dihydroguanosine 5'-triphosphate. GTP + S-Adenosyl-L-methionine + Reduced acceptor <=> (8S)-3',8-Cyclo-7,8-dihydroguanosine 5'-triphosphate + 5'-Deoxyadenosine + L-Methionine + Acceptor (R09394, EC 4.1.99.22). Catalysed by GTP 3',8-cyclase: moaA (QF118_11335).
2. (8S)-3',8-Cyclo-7,8-dihydroguanosine 5'-triphosphate => Precursor Z. (8S)-3',8-Cyclo-7,8-dihydroguanosine 5'-triphosphate + H2O <=> Precursor Z + Diphosphate (R11372, EC 4.6.1.17). Catalysed by cyclic pyranopterin monophosphate synthase: moaC (QF118_14600).
3. Precursor Z => Molybdopterin. Precursor Z + 2 Thiocarboxy-[sulfur-carrier protein] <=> Molybdopterin + 2 Sulfur-carrier protein (R09395, EC 2.8.1.12). Catalysed by molybdopterin synthase catalytic subunit: QF118_05120.
4. Molybdopterin => Adenylated molybdopterin. ATP + Molybdopterin <=> Diphosphate + Adenylated molybdopterin (R09726, EC 2.7.7.75). Catalysed by molybdopterin adenylyltransferase: moaB (QF118_04485).
5. Adenylated molybdopterin => Molybdoenzyme molybdenum cofactor. Adenylated molybdopterin + Molybdate <=> Molybdoenzyme molybdenum cofactor + AMP + H2O (R09735, EC 2.10.1.1). Catalysed by molybdopterin molybdotransferase: QF118_04585, QF118_14605, QF118_17230.

Adenine ribonucleotide biosynthesis, IMP => ADP,ATP (module M00049, complete in this genome)
1. IMP => N6-(1,2-Dicarboxyethyl)-AMP. GTP + IMP + L-Aspartate <=> GDP + Orthophosphate + N6-(1,2-Dicarboxyethyl)-AMP (R01135, EC 6.3.4.4). Catalysed by adenylosuccinate synthase: QF118_15825.
2. N6-(1,2-Dicarboxyethyl)-AMP => AMP. N6-(1,2-Dicarboxyethyl)-AMP <=> Fumarate + AMP (R01083, EC 4.3.2.2). Catalysed by adenylosuccinate lyase: purB (QF118_15140).
3. AMP => ADP. ATP + AMP <=> 2 ADP (R00127, EC 2.7.4.3). Catalysed by adenylate kinase: QF118_06780, QF118_10550.
4. ADP => ATP. ATP + NDP <=> ADP + Nucleoside triphosphate (R00331, EC 2.7.4.6). Catalysed by nucleoside-diphosphate kinase: ndk.

C1-unit interconversion, prokaryotes (module M00140, complete in this genome)
1. Tetrahydrofolate => 5,10-Methylenetetrahydrofolate. 5,10-Methylenetetrahydrofolate + Glycine + H2O <=> Tetrahydrofolate + L-Serine (R00945, EC 2.1.2.1). Catalysed by glycine hydroxymethyltransferase: glyA (QF118_08130), QF118_18610.
2. 5,10-Methylenetetrahydrofolate <=> 5,10-Methenyltetrahydrofolate. 5,10-Methylenetetrahydrofolate + NADP+ <=> 5,10-Methenyltetrahydrofolate + NADPH (R01220, EC 1.5.1.5). Catalysed by methylenetetrahydrofolate dehydrogenase (NADP+) / methenyltetrahydrofolate cyclohydrolase: folD (QF118_05735).
3. 5,10-Methenyltetrahydrofolate <=> 10-Formyltetrahydrofolate. 5,10-Methenyltetrahydrofolate + H2O <=> 10-Formyltetrahydrofolate + H+ (R01655, EC 3.5.4.9). Catalysed by methylenetetrahydrofolate dehydrogenase (NADP+) / methenyltetrahydrofolate cyclohydrolase: folD.
4. 10-Formyltetrahydrofolate => Tetrahydrofolate. Tetrahydrofolate + Formate + ATP <=> ADP + Orthophosphate + 10-Formyltetrahydrofolate (R00943, EC 6.3.4.3). Catalysed by formate--tetrahydrofolate ligase: QF118_05730.

Lipoic acid biosynthesis, plants and bacteria, octanoyl-ACP => dihydrolipoyl-E2/H (module M00881, complete in this genome)
1. Octanoyl-[acp] => [Lipoyl-carrier protein E2]-N6-octanoyl-L-lysine. Octanoyl-[acp] + Lipoyl-carrier protein E2 <=> [Lipoyl-carrier protein E2]-N6-octanoyl-L-lysine + Acyl-carrier protein (R12427, EC 2.3.1.181). Catalysed by lipoyl(octanoyl) transferase: lipB (QF118_15560).
2. [Lipoyl-carrier protein E2]-N6-octanoyl-L-lysine => Enzyme N6-(dihydrolipoyl)lysine. [Lipoyl-carrier protein E2]-N6-octanoyl-L-lysine + [Fe-S] cluster scaffold protein carrying a [4Fe-4S]2+ cluster + 2 S-Adenosyl-L-methionine + 2 Reduced [2Fe-2S] ferredoxin + 8 H+ <=> Enzyme N6-(dihydrolipoyl)lysine + [Fe-S] cluster scaffold protein + 2 Hydrogen sulfide + 4 Fe2+ + 2 L-Methionine + 2 5'-Deoxyadenosine + 2 Oxidized [2Fe-2S] ferredoxin (R12423, EC 2.8.1.8). Catalysed by lipoyl synthase: lipA (QF118_14520).
3. From the substrate of step 1: Octanoyl-[acp] => [Glycine cleavage system H]-N6-octanoyl-L-lysine. Octanoyl-[acp] + Glycine cleavage system H <=> [Glycine cleavage system H]-N6-octanoyl-L-lysine + Acyl-carrier protein (R12428, EC 2.3.1.181). Catalysed by lipoyl(octanoyl) transferase: lipB.
4. [Glycine cleavage system H]-N6-octanoyl-L-lysine => Dihydrolipoylprotein. [Glycine cleavage system H]-N6-octanoyl-L-lysine + [Fe-S] cluster scaffold protein carrying a [4Fe-4S]2+ cluster + 2 S-Adenosyl-L-methionine + 2 Reduced [2Fe-2S] ferredoxin + 8 H+ <=> Dihydrolipoylprotein + [Fe-S] cluster scaffold protein + 2 Hydrogen sulfide + 4 Fe2+ + 2 L-Methionine + 2 5'-Deoxyadenosine + 2 Oxidized [2Fe-2S] ferredoxin (R12424, EC 2.8.1.8). Catalysed by lipoyl synthase: lipA.

Glutathione biosynthesis, glutamate => glutathione (module M00118, complete in this genome)
1. L-Glutamate => gamma-L-Glutamyl-L-cysteine. ATP + L-Glutamate + L-Cysteine <=> ADP + Orthophosphate + gamma-L-Glutamyl-L-cysteine (R00894, EC 6.3.2.2). Catalysed by glutamate---cysteine ligase: QF118_00310.
2. gamma-L-Glutamyl-L-cysteine => Glutathione. ATP + gamma-L-Glutamyl-L-cysteine + Glycine <=> ADP + Orthophosphate + Glutathione (R00497, EC 6.3.2.3). Catalysed by glutathione synthase: gshB (QF118_07460).

Heme biosynthesis, plants and bacteria, glutamate => heme (module M00121, partly present)
1. L-Glutamate => L-Glutamyl-tRNA(Glu). tRNA(Glu) + L-Glutamate + ATP <=> L-Glutamyl-tRNA(Glu) + Diphosphate + AMP (R05578, EC 6.1.1.17). Catalysed by glutamyl-tRNA synthetase: gltX (QF118_04295), gltX (QF118_14620).
2. L-Glutamyl-tRNA(Glu) => (S)-4-Amino-5-oxopentanoate. Reaction R04109. No gene is listed for this step.
3. (S)-4-Amino-5-oxopentanoate => 5-Aminolevulinate. Reaction R02272. No gene is listed for this step.
4. 5-Aminolevulinate => Porphobilinogen. 2 5-Aminolevulinate <=> Porphobilinogen + 2 H2O (R00036, EC 4.2.1.24). Catalysed by porphobilinogen synthase: hemB (QF118_13540).
5. Porphobilinogen => Hydroxymethylbilane. 4 Porphobilinogen + H2O <=> Hydroxymethylbilane + 4 Ammonia (R00084, EC 2.5.1.61). Catalysed by hydroxymethylbilane synthase: hemC (QF118_07330).
6. Hydroxymethylbilane => Uroporphyrinogen III. Hydroxymethylbilane <=> Uroporphyrinogen III + H2O (R03165, EC 4.2.1.75). Catalysed by uroporphyrinogen-III synthase: QF118_03040.
7. Uroporphyrinogen III => Coproporphyrinogen III. Uroporphyrinogen III <=> Coproporphyrinogen III + 4 CO2 (R03197, EC 4.1.1.37). Catalysed by uroporphyrinogen decarboxylase: hemE (QF118_07335).
8. Coproporphyrinogen III => Protoporphyrinogen IX. Coproporphyrinogen III + Oxygen <=> Protoporphyrinogen IX + 2 CO2 + 2 H2O (R03220, EC 1.3.3.3). Catalysed by coproporphyrinogen III oxidase: hemF (QF118_07285). Alternatively: Coproporphyrinogen III + 2 S-Adenosyl-L-methionine <=> Protoporphyrinogen IX + 2 CO2 + 2 L-Methionine + 2 5'-Deoxyadenosine (R06895, EC 1.3.98.3). Catalysed by oxygen-independent coproporphyrinogen III oxidase: hemN (QF118_18375).
9. Protoporphyrinogen IX => Protoporphyrin. Protoporphyrinogen IX + 3 Quinone <=> Protoporphyrin + 3 Hydroquinone (R09489, EC 1.3.5.3). Catalysed by menaquinone-dependent protoporphyrinogen oxidase: QF118_10800. Alternatively: Protoporphyrinogen IX + 3 Acceptor <=> Protoporphyrin + 3 Reduced acceptor (R12605, EC 1.3.99.-). Catalysed by protoporphyrinogen IX oxidase: QF118_02440.
10. Protoporphyrin => Heme. Protoporphyrin + Fe2+ <=> Heme + 2 H+ (R00310, EC 4.98.1.1). Catalysed by protoporphyrin/coproporphyrin ferrochelatase: hemH (QF118_03445).

Riboflavin biosynthesis, plants and bacteria, GTP => riboflavin/FMN/FAD (module M00125, partly present)
1. GTP => 2,5-Diamino-6-(5-phospho-D-ribosylamino)pyrimidin-4(3H)-one. GTP + 4 H2O <=> Formate + 2,5-Diamino-6-(5-phospho-D-ribosylamino)pyrimidin-4(3H)-one + 2 Orthophosphate (R00425, EC 3.5.4.25). Catalysed by GTP cyclohydrolase II: ribA (QF118_00155); 3,4-dihydroxy 2-butanone 4-phosphate synthase / GTP cyclohydrolase II: ribB (QF118_16135).
2. 2,5-Diamino-6-(5-phospho-D-ribosylamino)pyrimidin-4(3H)-one => 5-Amino-6-(5'-phosphoribosylamino)uracil. 2,5-Diamino-6-(5-phospho-D-ribosylamino)pyrimidin-4(3H)-one + H2O <=> 5-Amino-6-(5'-phosphoribosylamino)uracil + Ammonia (R03459, EC 3.5.4.26). Catalysed by diaminohydroxyphosphoribosylaminopyrimidine deaminase / 5-amino-6-(5-phosphoribosylamino)uracil reductase: ribD (QF118_18215).
3. 5-Amino-6-(5'-phosphoribosylamino)uracil => 5-Amino-6-(5'-phospho-D-ribitylamino)uracil. 5-Amino-6-(5'-phospho-D-ribitylamino)uracil + NADP+ <=> 5-Amino-6-(5'-phosphoribosylamino)uracil + NADPH + H+ (R03458, EC 1.1.1.193). Catalysed by diaminohydroxyphosphoribosylaminopyrimidine deaminase / 5-amino-6-(5-phosphoribosylamino)uracil reductase: ribD.
4. 5-Amino-6-(5'-phospho-D-ribitylamino)uracil => 5-Amino-6-(1-D-ribitylamino)uracil. Reaction R07280. No gene is listed for this step.
5. New starting compound: D-Ribulose 5-phosphate => L-3,4-Dihydroxybutan-2-one 4-phosphate. D-Ribulose 5-phosphate <=> L-3,4-Dihydroxybutan-2-one 4-phosphate + Formate (R07281, EC 4.1.99.12). Catalysed by 3,4-dihydroxy 2-butanone 4-phosphate synthase / GTP cyclohydrolase II: ribB.
6. 5-Amino-6-(1-D-ribitylamino)uracil + L-3,4-Dihydroxybutan-2-one 4-phosphate => 6,7-Dimethyl-8-(D-ribityl)lumazine. 5-Amino-6-(1-D-ribitylamino)uracil + L-3,4-Dihydroxybutan-2-one 4-phosphate <=> 6,7-Dimethyl-8-(D-ribityl)lumazine + 2 H2O + Orthophosphate (R04457, EC 2.5.1.78). Catalysed by 6,7-dimethyl-8-ribityllumazine synthase: QF118_07690, QF118_16130.
7. 6,7-Dimethyl-8-(D-ribityl)lumazine => Riboflavin. 2 6,7-Dimethyl-8-(D-ribityl)lumazine <=> Riboflavin + 5-Amino-6-(1-D-ribitylamino)uracil (R00066, EC 2.5.1.9). Catalysed by riboflavin synthase: QF118_18195.
8. Riboflavin => FMN. ATP + Riboflavin <=> ADP + FMN (R00549, EC 2.7.1.26). Catalysed by riboflavin kinase / FMN adenylyltransferase: QF118_05485.
9. FMN => FAD. ATP + FMN <=> Diphosphate + FAD (R00161, EC 2.7.7.2). Catalysed by riboflavin kinase / FMN adenylyltransferase: QF118_05485.

Pimeloyl-ACP biosynthesis, BioC-BioH pathway, malonyl-ACP => pimeloyl-ACP (module M00572, partly present)
1. Malonyl-[acyl-carrier protein] => Malonyl-[acp] methyl ester. Reaction R09543. No gene is listed for this step.
2. Malonyl-[acp] methyl ester => 3-Ketoglutaryl-[acp] methyl ester. Malonyl-[acp] methyl ester + Malonyl-[acyl-carrier protein] <=> 3-Ketoglutaryl-[acp] methyl ester + CO2 + Acyl-carrier protein (R10115, EC 2.3.1.179, 2.3.1.41). Catalysed by 3-oxoacyl-[acyl-carrier-protein] synthase I: fabB (QF118_07970); 3-oxoacyl-[acyl-carrier-protein] synthase II: fabF (QF118_15070).
3. 3-Ketoglutaryl-[acp] methyl ester => 3-Hydroxyglutaryl-[acp] methyl ester. 3-Ketoglutaryl-[acp] methyl ester + NADPH + H+ <=> 3-Hydroxyglutaryl-[acp] methyl ester + NADP+ (R10116, EC 1.1.1.100). Catalysed by 3-oxoacyl-[acyl-carrier protein] reductase: QF118_02140, fabG (QF118_11010), QF118_14090, QF118_18990.
4. 3-Hydroxyglutaryl-[acp] methyl ester => Enoylglutaryl-[acp] methyl ester. 3-Hydroxyglutaryl-[acp] methyl ester <=> Enoylglutaryl-[acp] methyl ester + H2O (R10117, EC 4.2.1.59). Catalysed by 3-hydroxyacyl-[acyl-carrier-protein] dehydratase: fabZ (QF118_12775).
5. Enoylglutaryl-[acp] methyl ester => Glutaryl-[acp] methyl ester. Enoylglutaryl-[acp] methyl ester + NADPH + H+ <=> Glutaryl-[acp] methyl ester + NADP+ (R10118, EC 1.3.1.10). Catalysed by enoyl-[acyl-carrier protein] reductase I: QF118_07965, fabI (QF118_13425).
6. Glutaryl-[acp] methyl ester => 3-Ketopimeloyl-[acp] methyl ester. Glutaryl-[acp] methyl ester + Malonyl-[acyl-carrier protein] <=> 3-Ketopimeloyl-[acp] methyl ester + CO2 + Acyl-carrier protein (R10119, EC 2.3.1.179, 2.3.1.41). Catalysed by 3-oxoacyl-[acyl-carrier-protein] synthase I: fabB; 3-oxoacyl-[acyl-carrier-protein] synthase II: fabF.
7. 3-Ketopimeloyl-[acp] methyl ester => 3-Hydroxypimeloyl-[acp] methyl ester. 3-Ketopimeloyl-[acp] methyl ester + NADPH + H+ <=> 3-Hydroxypimeloyl-[acp] methyl ester + NADP+ (R10120, EC 1.1.1.100). Catalysed by 3-oxoacyl-[acyl-carrier protein] reductase: QF118_02140, fabG, QF118_14090, QF118_18990.
8. 3-Hydroxypimeloyl-[acp] methyl ester => Enoylpimeloyl-[acp] methyl ester. 3-Hydroxypimeloyl-[acp] methyl ester <=> Enoylpimeloyl-[acp] methyl ester + H2O (R10121, EC 4.2.1.59). Catalysed by 3-hydroxyacyl-[acyl-carrier-protein] dehydratase: fabZ.
9. Enoylpimeloyl-[acp] methyl ester => Pimeloyl-[acyl-carrier protein] methyl ester. Enoylpimeloyl-[acp] methyl ester + NADPH + H+ <=> Pimeloyl-[acyl-carrier protein] methyl ester + NADP+ (R10122, EC 1.3.1.10). Catalysed by enoyl-[acyl-carrier protein] reductase I: QF118_07965, fabI.
10. Pimeloyl-[acyl-carrier protein] methyl ester => Pimeloyl-[acyl-carrier protein]. Reaction R09725. No gene is listed for this step.

Tetrahydrofolate biosynthesis, mediated by ribA and trpF, GTP => THF (module M00840, partly present)
1. GTP => 2,5-Diamino-6-(5-phospho-D-ribosylamino)pyrimidin-4(3H)-one. Reaction R00425 (ribA, ribB), as in step 1 of module M00125.
2. 2,5-Diamino-6-(5-phospho-D-ribosylamino)pyrimidin-4(3H)-one => Dihydroneopterin phosphate. Reaction R11072. No gene is listed for this step.
3. Dihydroneopterin phosphate => 7,8-Dihydroneopterin. Reaction R04621. No gene is listed for this step.
4. 7,8-Dihydroneopterin => 6-(Hydroxymethyl)-7,8-dihydropterin. 7,8-Dihydroneopterin <=> Glycolaldehyde + 6-(Hydroxymethyl)-7,8-dihydropterin (R03504, EC 4.1.2.25). Catalysed by 7,8-dihydroneopterin aldolase/epimerase/oxygenase: QF118_09885.
5. 6-(Hydroxymethyl)-7,8-dihydropterin => 6-Hydroxymethyl-7,8-dihydropterin diphosphate. ATP + 6-(Hydroxymethyl)-7,8-dihydropterin <=> AMP + 6-Hydroxymethyl-7,8-dihydropterin diphosphate (R03503, EC 2.7.6.3). Catalysed by 2-amino-4-hydroxy-6-hydroxymethyldihydropteridine diphosphokinase: folK (QF118_05195).
6. From the product of step 4: 6-(Hydroxymethyl)-7,8-dihydropterin => Dihydropteroate. 6-(Hydroxymethyl)-7,8-dihydropterin + 4-Aminobenzoate <=> Dihydropteroate + H2O (R03066, EC 2.5.1.15). Catalysed by dihydropteroate synthase: folP (QF118_09880).
7. From the product of step 5: 6-Hydroxymethyl-7,8-dihydropterin diphosphate => Dihydropteroate. 6-Hydroxymethyl-7,8-dihydropterin diphosphate + 4-Aminobenzoate <=> Diphosphate + Dihydropteroate (R03067, EC 2.5.1.15). Catalysed by dihydropteroate synthase: folP.
8. Dihydropteroate => Dihydrofolate. ATP + Dihydropteroate + L-Glutamate <=> ADP + Orthophosphate + Dihydrofolate (R02237, EC 6.3.2.12, 6.3.2.17). Catalysed by dihydrofolate synthase / folylpolyglutamate synthase: QF118_01245.
9. Dihydrofolate <=> Tetrahydrofolate. Tetrahydrofolate + NAD+ <=> Dihydrofolate + NADH + H+ (R00936, EC 1.5.1.3). Catalysed by dihydrofolate reductase: QF118_07760. Alternatively: Tetrahydrofolate + NADP+ <=> Dihydrofolate + NADPH + H+ (R00939, EC 1.5.1.3). Catalysed by dihydrofolate reductase: QF118_07760.

De novo pyrimidine biosynthesis, glutamine (+ PRPP) => UMP (module M00051, partly present)
1. L-Glutamine => Carbamoyl phosphate. 2 ATP + L-Glutamine + HCO3- + H2O <=> 2 ADP + Orthophosphate + L-Glutamate + Carbamoyl phosphate (R00575, EC 6.3.5.5). Catalysed by carbamoyl-phosphate synthase large subunit: carB (QF118_06185); carbamoyl-phosphate synthase small subunit: carA (QF118_15605).
2. Carbamoyl phosphate => N-Carbamoyl-L-aspartate. Carbamoyl phosphate + L-Aspartate <=> Orthophosphate + N-Carbamoyl-L-aspartate (R01397, EC 2.1.3.2). Catalysed by aspartate carbamoyltransferase catalytic subunit: QF118_04470.
3. N-Carbamoyl-L-aspartate => (S)-Dihydroorotate. (S)-Dihydroorotate + H2O <=> N-Carbamoyl-L-aspartate (R01993, EC 3.5.2.3). Catalysed by dihydroorotase: pyrC (QF118_04450), pyrC (QF118_14175).
4. (S)-Dihydroorotate => Orotate. (S)-Dihydroorotate + Quinone <=> Orotate + Hydroquinone (R01868, EC 1.3.5.2). Catalysed by dihydroorotate dehydrogenase: QF118_08025.
5. Orotate + 5-Phospho-alpha-D-ribose 1-diphosphate => Orotidine 5'-phosphate. Orotidine 5'-phosphate + Diphosphate <=> Orotate + 5-Phospho-alpha-D-ribose 1-diphosphate (R01870, EC 2.4.2.10). Catalysed by orotate phosphoribosyltransferase: QF118_14180.
6. Orotidine 5'-phosphate => UMP. Orotidine 5'-phosphate <=> UMP + CO2 (R00965, EC 4.1.1.23). Catalysed by orotidine-5'-phosphate decarboxylase: pyrF (QF118_01070).

Siroheme biosynthesis, glutamyl-tRNA => siroheme (module M00846, partly present)
1. L-Glutamyl-tRNA(Glu) => (S)-4-Amino-5-oxopentanoate. Reaction R04109. No gene is listed for this step.
2. (S)-4-Amino-5-oxopentanoate => 5-Aminolevulinate. Reaction R02272. No gene is listed for this step.
3. 5-Aminolevulinate => Porphobilinogen. Reaction R00036 (hemB), as in step 4 of module M00121.
4. Porphobilinogen => Hydroxymethylbilane. Reaction R00084 (hemC), as in step 5 of module M00121.
5. Hydroxymethylbilane => Uroporphyrinogen III. Reaction R03165 (QF118_03040), as in step 6 of module M00121.
6. Uroporphyrinogen III => Precorrin 2. 2 S-Adenosyl-L-methionine + Uroporphyrinogen III <=> 2 S-Adenosyl-L-homocysteine + Precorrin 2 (R03194, EC 2.1.1.107). Catalysed by uroporphyrin-III C-methyltransferase / precorrin-2 dehydrogenase / sirohydrochlorin ferrochelatase: cobA (QF118_08890); uroporphyrin-III C-methyltransferase: cobA (QF118_11765).
7. Precorrin 2 => Sirohydrochlorin. Precorrin 2 + NAD+ <=> Sirohydrochlorin + NADH + H+ (R03947, EC 1.3.1.76). Catalysed by uroporphyrin-III C-methyltransferase / precorrin-2 dehydrogenase / sirohydrochlorin ferrochelatase: cobA.
8. Sirohydrochlorin => Siroheme. Siroheme + 2 H+ <=> Fe2+ + Sirohydrochlorin (R02864, EC 4.99.1.4). Catalysed by uroporphyrin-III C-methyltransferase / precorrin-2 dehydrogenase / sirohydrochlorin ferrochelatase: cobA.

Ubiquinone biosynthesis, prokaryotes, chorismate (+ polyprenyl-PP) => ubiquinol (module M00117, partly present)
1. Chorismate <=> 4-Hydroxybenzoate. Reaction R01302. No gene is listed for this step.
2. 4-Hydroxybenzoate + all-trans-Polyprenyl diphosphate => 4-Hydroxy-3-polyprenylbenzoate. all-trans-Polyprenyl diphosphate + 4-Hydroxybenzoate <=> 4-Hydroxy-3-polyprenylbenzoate + Diphosphate (R05000, EC 2.5.1.39). Catalysed by 4-hydroxybenzoate polyprenyltransferase: ubiA (QF118_00325).
3. 4-Hydroxy-3-polyprenylbenzoate => 2-Polyprenylphenol. Reaction R04985. No gene is listed for this step.
4. 2-Polyprenylphenol => 2-Polyprenyl-6-hydroxyphenol. Reaction R08768. No gene is listed for this step.
5. 2-Polyprenyl-6-hydroxyphenol => 2-Polyprenyl-6-methoxyphenol. 2-Polyprenyl-6-hydroxyphenol + S-Adenosyl-L-methionine <=> 2-Polyprenyl-6-methoxyphenol + S-Adenosyl-L-homocysteine (R08769, EC 2.1.1.222). Catalysed by 2-polyprenyl-6-hydroxyphenyl methylase / 3-demethylubiquinone-9 3-methyltransferase: ubiG (QF118_03190).
6. 2-Polyprenyl-6-methoxyphenol => 2-Methoxy-6-all-trans-polyprenyl-1,4-benzoquinol. 2-Polyprenyl-6-methoxyphenol + Oxygen <=> 2-Methoxy-6-all-trans-polyprenyl-1,4-benzoquinol + H2O (R12658, EC 1.14.13.-). Catalysed by 2-octaprenyl-6-methoxyphenol hydroxylase: QF118_05355, QF118_15630.
7. 2-Methoxy-6-all-trans-polyprenyl-1,4-benzoquinol => 5-Methoxy-2-methyl-3-(all-trans-polyprenyl)benzene-1,4-diol. S-Adenosyl-L-methionine + 2-Methoxy-6-all-trans-polyprenyl-1,4-benzoquinol <=> S-Adenosyl-L-homocysteine + 5-Methoxy-2-methyl-3-(all-trans-polyprenyl)benzene-1,4-diol (R09737, EC 2.1.1.201). Catalysed by demethylmenaquinone methyltransferase / 2-methoxy-6-polyprenyl-1,4-benzoquinol methylase: ubiE (QF118_03755).
8. 5-Methoxy-2-methyl-3-(all-trans-polyprenyl)benzene-1,4-diol => 3-Demethylubiquinol. Reaction R12067. No gene is listed for this step.
9. 3-Demethylubiquinol => Ubiquinol. S-Adenosyl-L-methionine + 3-Demethylubiquinol <=> S-Adenosyl-L-homocysteine + Ubiquinol (R12657, EC 2.1.1.64). Catalysed by 2-polyprenyl-6-hydroxyphenyl methylase / 3-demethylubiquinone-9 3-methyltransferase: ubiG.

Pyridoxal phosphate biosynthesis, erythrose-4P => pyridoxal-P (module M00124, partly present)
1. D-Erythrose 4-phosphate <=> 4-Phospho-D-erythronate. Reaction R01825. No gene is listed for this step.
2. 4-Phospho-D-erythronate <=> 2-Oxo-3-hydroxy-4-phosphobutanoate. Reaction R04210. No gene is listed for this step.
3. 2-Oxo-3-hydroxy-4-phosphobutanoate <=> O-Phospho-4-hydroxy-L-threonine. O-Phospho-4-hydroxy-L-threonine + 2-Oxoglutarate <=> 2-Oxo-3-hydroxy-4-phosphobutanoate + L-Glutamate (R05085, EC 2.6.1.52). Catalysed by phosphoserine aminotransferase: QF118_14310.
4. O-Phospho-4-hydroxy-L-threonine => 2-Amino-3-oxo-4-phosphonooxybutyrate. O-Phospho-4-hydroxy-L-threonine + NAD+ <=> 2-Amino-3-oxo-4-phosphonooxybutyrate + NADH + H+ (R05681, EC 1.1.1.262). Catalysed by 4-hydroxythreonine-4-phosphate dehydrogenase: pdxA (QF118_11075).
5. 2-Amino-3-oxo-4-phosphonooxybutyrate => 3-Amino-2-oxopropyl phosphate. 2-Amino-3-oxo-4-phosphonooxybutyrate <=> 3-Amino-2-oxopropyl phosphate + CO2 (R07406, EC 1.1.1.262). Catalysed by 4-hydroxythreonine-4-phosphate dehydrogenase: pdxA.
6. 3-Amino-2-oxopropyl phosphate => Pyridoxine phosphate. 3-Amino-2-oxopropyl phosphate + 1-Deoxy-D-xylulose 5-phosphate <=> Pyridoxine phosphate + Orthophosphate + 2 H2O (R05838, EC 2.6.99.2). Catalysed by pyridoxine 5-phosphate synthase: QF118_05175.
7. Pyridoxine phosphate => Pyridoxal phosphate. Pyridoxine phosphate + Oxygen <=> Hydrogen peroxide + Pyridoxal phosphate (R00278, EC 1.4.3.5). Catalysed by pyridoxamine 5'-phosphate oxidase: pdxH (QF118_13420).

Pantothenate biosynthesis, valine/L-aspartate => pantothenate (module M00119, partly present)
1. L-Valine <=> 3-Methyl-2-oxobutanoic acid. L-Valine + 2-Oxoglutarate <=> 3-Methyl-2-oxobutanoic acid + L-Glutamate (R01214, EC 2.6.1.42). Catalysed by branched-chain amino acid aminotransferase: QF118_00090, QF118_00590, QF118_03320.
2. 3-Methyl-2-oxobutanoic acid => 2-Dehydropantoate. 5,10-Methylenetetrahydrofolate + 3-Methyl-2-oxobutanoic acid + H2O <=> Tetrahydrofolate + 2-Dehydropantoate (R01226, EC 2.1.2.11). Catalysed by 3-methyl-2-oxobutanoate hydroxymethyltransferase: panB (QF118_02085).
3. 2-Dehydropantoate => (R)-Pantoate. Reaction R02472. No gene is listed for this step.
4. New starting compound: L-Aspartate => beta-Alanine. Reaction R00489. No gene is listed for this step.
5. (R)-Pantoate + beta-Alanine => Pantothenate. ATP + (R)-Pantoate + beta-Alanine <=> AMP + Diphosphate + Pantothenate (R02473, EC 6.3.2.1). Catalysed by pantoate--beta-alanine ligase: panC (QF118_02080).

Further reactions
* Cobalt-precorrin 6 => Cobalt-dihydro-precorrin 6. Cobalt-precorrin 6 + NADH + H+ <=> Cobalt-dihydro-precorrin 6 + NAD+ (R05812, EC 1.3.1.106). Catalysed by precorrin-6A/cobalt-precorrin-6A reductase: QF118_15020.
* 2-Succinylbenzoate => 2-Succinylbenzoyl-CoA. ATP + 2-Succinylbenzoate + CoA <=> AMP + Diphosphate + 2-Succinylbenzoyl-CoA (R04030, EC 6.2.1.26). Catalysed by o-succinylbenzoate---CoA ligase: QF118_17240.
* Precorrin 6X => Precorrin 6Y. Precorrin 6Y + NADP+ <=> Precorrin 6X + NADPH + H+ (R05150, EC 1.3.1.54). Catalysed by precorrin-6A/cobalt-precorrin-6A reductase: QF118_15020.
* Hydrogenobyrinate a,c diamide => Cob(II)yrinate a,c diamide. Hydrogenobyrinate a,c diamide + Cobalt ion + ATP + H2O <=> Cob(II)yrinate a,c diamide + Orthophosphate + ADP + H+ (R05227, EC 6.6.1.2). Catalysed by cobaltochelatase CobS: cobS (QF118_15350); cobaltochelatase CobT: cobT (QF118_15365).
* 4-Amino-5-hydroxymethyl-2-methylpyrimidine diphosphate + 2-(2-Carboxy-4-methylthiazol-5-yl)ethyl phosphate => Thiamin monophosphate. 4-Amino-5-hydroxymethyl-2-methylpyrimidine diphosphate + 2-(2-Carboxy-4-methylthiazol-5-yl)ethyl phosphate <=> Thiamin monophosphate + Diphosphate + CO2 (R10712, EC 2.5.1.3). Catalysed by thiamine-phosphate pyrophosphorylase: QF118_13585.
* Demethylmenaquinol => Menaquinol. Demethylmenaquinol + S-Adenosyl-L-methionine <=> Menaquinol + S-Adenosyl-L-homocysteine (R09736, EC 2.1.1.163). Catalysed by demethylmenaquinone methyltransferase / 2-methoxy-6-polyprenyl-1,4-benzoquinol methylase: ubiE.
* Cob(II)yrinate a,c diamide => Adenosyl cobyrinate a,c diamide. 2 ATP + 2 Cob(II)yrinate a,c diamide + [Reduced NADPH---hemoprotein reductase] <=> 2 Triphosphate + 2 Adenosyl cobyrinate a,c diamide + [Oxidized NADPH---hemoprotein reductase] (R12184, EC 2.5.1.17). Catalysed by cob(I)alamin adenosyltransferase: QF118_06505.
* Dimethylbenzimidazole => N1-(5-Phospho-alpha-D-ribosyl)-5,6-dimethylbenzimidazole. Nicotinate D-ribonucleotide + Dimethylbenzimidazole <=> Nicotinate + N1-(5-Phospho-alpha-D-ribosyl)-5,6-dimethylbenzimidazole + H+ (R04148, EC 2.4.2.21). Catalysed by nicotinate-nucleotide--dimethylbenzimidazole phosphoribosyltransferase: cobT (QF118_14200).
* N1-(5-Phospho-alpha-D-ribosyl)-5,6-dimethylbenzimidazole => alpha-Ribazole. N1-(5-Phospho-alpha-D-ribosyl)-5,6-dimethylbenzimidazole + H2O <=> alpha-Ribazole + Orthophosphate (R04594, EC 3.1.3.73). Catalysed by alpha-ribazole phosphatase: QF118_14190.
* Adenosine-GDP-cobinamide + alpha-Ribazole => Cobamide coenzyme. Cobamide coenzyme + GMP <=> Adenosine-GDP-cobinamide + alpha-Ribazole (R05223, EC 2.7.8.26). Catalysed by adenosylcobinamide-GDP ribazoletransferase: cobS (QF118_14195).
* Coproporphyrin III => Fe-coproporphyrin III. Fe-coproporphyrin III + 2 H+ <=> Coproporphyrin III + Fe2+ (R11329, EC 4.99.1.9). Catalysed by protoporphyrin/coproporphyrin ferrochelatase: hemH.
* 3-Hydroxy-L-kynurenine => 3-Hydroxyanthranilate. 3-Hydroxy-L-kynurenine + H2O <=> 3-Hydroxyanthranilate + L-Alanine (R02668, EC 3.7.1.3). Catalysed by kynureninase: kynU (QF118_08450).
* Nicotinate D-ribonucleotide => Deamino-NAD+. ATP + Nicotinate D-ribonucleotide <=> Diphosphate + Deamino-NAD+ (R03005, EC 2.7.7.18). Catalysed by nicotinate-nucleotide adenylyltransferase: QF118_00720.
* Deamino-NAD+ => NAD+. ATP + Deamino-NAD+ + Ammonia <=> AMP + Diphosphate + NAD+ (R00189, EC 6.3.1.5). Catalysed by NAD+ synthase: QF118_04265.
* Glycine => Iminoglycine. Glycine + Oxygen <=> Iminoglycine + Hydrogen peroxide (R07463, EC 1.4.3.19). Catalysed by glycine oxidase: QF118_00375.
* Glycine => 5-Aminolevulinate. Succinyl-CoA + Glycine <=> 5-Aminolevulinate + CoA + CO2 (R00830, EC 2.3.1.37). Catalysed by 5-aminolevulinate synthase: hemA (QF118_12160).
* D-Glucose 1-phosphate => UDP-glucose. UTP + D-Glucose 1-phosphate <=> Diphosphate + UDP-glucose (R00289, EC 2.7.7.9). Catalysed by UTP--glucose-1-phosphate uridylyltransferase: galU (QF118_02240).
* UDP-glucose => UDP-glucuronate. UDP-glucose + H2O + 2 NAD+ <=> UDP-glucuronate + 2 NADH + 2 H+ (R00286, EC 1.1.1.22). Catalysed by UDPglucose 6-dehydrogenase: QF118_02705, QF118_02810.
* L-Gulonate => L-Gulono-1,4-lactone. L-Gulono-1,4-lactone + H2O <=> L-Gulonate (R02933, EC 3.1.1.17). Catalysed by gluconolactonase: QF118_16005.
* Thiamine => Thiamin diphosphate. ATP + Thiamine <=> AMP + Thiamin diphosphate (R00619, EC 2.7.6.2). Catalysed by thiamine pyrophosphokinase: QF118_15805.
* 3-Sulfopyruvate => Sulfoacetaldehyde. 3-Sulfopyruvate <=> Sulfoacetaldehyde + CO2 (R05774, EC 4.1.1.79). Catalysed by sulfopyruvate decarboxylase subunit alpha: comD (QF118_17060); sulfopyruvate decarboxylase subunit beta: comE (QF118_17065).
* 3-Aminopropanal => beta-Alanine. 3-Aminopropanal + NAD+ + H2O <=> beta-Alanine + NADH + H+ (R00904, EC 1.2.1.3). Catalysed by aldehyde dehydrogenase (NAD+): QF118_00245, QF118_02130, QF118_04765.
* Heme => Heme O. Heme + H2O + trans,trans-Farnesyl diphosphate <=> Heme O + Diphosphate (R07411, EC 2.5.1.141). Catalysed by heme o synthase: cyoE (QF118_16435).
* Heme O => Heme A. Heme O + H2O + 2 Acceptor <=> Heme A + 2 Reduced acceptor (R07412, EC 1.17.99.9). Catalysed by heme a synthase: QF118_13570.
* GTP => 7,8-Dihydroneopterin 3'-triphosphate. GTP + H2O <=> 7,8-Dihydroneopterin 3'-triphosphate + Formate (R00424, EC 3.5.4.16). Catalysed by GTP cyclohydrolase IB: folE2 (QF118_10135).
* 4-Methyl-5-(2-phosphooxyethyl)thiazole + 4-Amino-5-hydroxymethyl-2-methylpyrimidine diphosphate => Thiamin monophosphate. 4-Amino-5-hydroxymethyl-2-methylpyrimidine diphosphate + 4-Methyl-5-(2-phosphooxyethyl)thiazole <=> Diphosphate + Thiamin monophosphate (R03223, EC 2.5.1.3). Catalysed by thiamine-phosphate pyrophosphorylase: QF118_13585.
* NAD+ => NADP+. ATP + NAD+ <=> ADP + NADP+ (R00104, EC 2.7.1.23). Catalysed by NAD+ kinase: QF118_08135.
* Dihydrofolate <=> Folate. Dihydrofolate + NAD+ <=> Folate + NADH + H+ (R02235, EC 1.5.1.3). Catalysed by dihydrofolate reductase: QF118_07760.
* Folate => Tetrahydrofolate. Tetrahydrofolate + 2 NAD+ <=> Folate + 2 NADH + 2 H+ (R00937, EC 1.5.1.3). Catalysed by dihydrofolate reductase: QF118_07760.
* Tetrahydrofolate <=> THF-L-glutamate. ATP + Tetrahydrofolate + L-Glutamate <=> ADP + Orthophosphate + THF-L-glutamate (R00942, EC 6.3.2.17). Catalysed by dihydrofolate synthase / folylpolyglutamate synthase: QF118_01245.
* Folate => Tetrahydrofolate. Tetrahydrofolate + 2 NADP+ <=> Folate + 2 NADPH + 2 H+ (R00940, EC 1.5.1.3). Catalysed by dihydrofolate reductase: QF118_07760.
* Dihydrofolate <=> Folate. Dihydrofolate + NADP+ <=> Folate + NADPH + H+ (R02236, EC 1.5.1.3). Catalysed by dihydrofolate reductase: QF118_07760.
* UDP-glucuronate <=> UDP-D-galacturonate (R01385, EC 5.1.3.6). Catalysed by UDP-glucuronate 4-epimerase: QF118_02805.
* Enzyme N6-(dihydrolipoyl)lysine <=> Enzyme N6-(lipoyl)lysine. Enzyme N6-(dihydrolipoyl)lysine + NAD+ <=> Enzyme N6-(lipoyl)lysine + NADH + H+ (R07618, EC 1.8.1.4). Catalysed by dihydrolipoyl dehydrogenase: lpdA (QF118_01125), lpdA (QF118_14925), lpdA (QF118_18750).
* L-Methionine => S-Adenosyl-L-methionine. Orthophosphate + Diphosphate + S-Adenosyl-L-methionine <=> ATP + L-Methionine + H2O (R00177, EC 2.5.1.6). Catalysed by S-adenosylmethionine synthetase: metK (QF118_07905).
* Nicotinamide => Nicotinate. Nicotinamide + H2O <=> Nicotinate + Ammonia (R01268, EC 3.5.1.19). Catalysed by nicotinamidase/pyrazinamidase: pncA (QF118_01980).
* Nicotinate => Nicotinate D-ribonucleotide. Nicotinate D-ribonucleotide + Diphosphate + ADP + Orthophosphate <=> Nicotinate + 5-Phospho-alpha-D-ribose 1-diphosphate + ATP + H2O + H+ (R01724, EC 6.3.4.21). Catalysed by nicotinate phosphoribosyltransferase: pncB (QF118_01970).
* Cob(I)alamin => Cobamide coenzyme. ATP + Cob(I)alamin <=> Triphosphate + Cobamide coenzyme (R01492, EC 2.5.1.17). Catalysed by cob(I)alamin adenosyltransferase: QF118_06505.
* 3-(4-Hydroxyphenyl)pyruvate => Homogentisate. 3-(4-Hydroxyphenyl)pyruvate + Oxygen <=> Homogentisate + CO2 (R02521, EC 1.13.11.27). Catalysed by 4-hydroxyphenylpyruvate dioxygenase: hppD (QF118_09675).
* L-Cysteine => [Enzyme]-S-sulfanylcysteine. [Enzyme]-cysteine + L-Cysteine <=> [Enzyme]-S-sulfanylcysteine + L-Alanine (R07460, EC 2.8.1.7). Catalysed by cysteine desulfurase: QF118_14900.
* 7,8-Dihydrobiopterin => Tetrahydrobiopterin. Tetrahydrobiopterin + NADP+ <=> 7,8-Dihydrobiopterin + NADPH + H+ (R11765, EC 1.5.1.3). Catalysed by dihydrofolate reductase: QF118_07760.
* THF-polyglutamate <=> THF-polyglutamate. ATP + THF-polyglutamate(n) + L-Glutamate <=> ADP + Orthophosphate + THF-polyglutamate(n+1) (R04241, EC 6.3.2.17). Catalysed by dihydrofolate synthase / folylpolyglutamate synthase: QF118_01245.

Modules complete in this genome
* Adenine ribonucleotide biosynthesis, IMP => ADP,ATP (M00049)
* Pyrimidine ribonucleotide biosynthesis, UMP => UDP/UTP,CDP/CTP (M00052)
* C1-unit interconversion, prokaryotes (M00140)
* Glutathione biosynthesis, glutamate => glutathione (M00118)
* Coenzyme A biosynthesis, pantothenate => CoA (M00120)
* Lipoic acid biosynthesis, plants and bacteria, octanoyl-ACP => dihydrolipoyl-E2/H (M00881)
* Molybdenum cofactor biosynthesis, GTP => molybdenum cofactor (M00880)
